One subsystem of Lactobacillus rhamnosus strain R709 (Tjmoutinho/Lactobacillus), a genome-scale metabolic model of Lacticaseibacillus rhamnosus: 9 reactions and 17 genes.
The model file names no subsystems; reactions are grouped by the subsystem or pathway that their identifiers have in BiGG, VMH, KEGG or MetaCyc, so a group may be only a fragment of its pathway.

1. rxn02313, EC 1.1.1.-
   NADPH + H+ + L-Sorbose 1P <-> NADP + Sorbitol 6-phosphate  (cytosol)
   Genes: 47715_._276_._peg_._1740

2. ATP:6-deoxy-L-galactose 1-phosphotransferase, EC 2.7.1.52
   ATP + L-Fucose <-> ADP + H+ + L-Fucose 1-phosphate  (cytosol)
   Genes: 47715_._276_._peg_._1572

3. ATP:D-fructose 1-phosphotransferase, EC 2.7.1.3
   ATP + D-Fructose <-> ADP + H+ + D-fructose-1-phosphate  (cytosol)
   Genes: 47715_._276_._peg_._44

4. ATP:D-fructose-1-phosphate 6-phosphotransferase, EC 2.7.1.56
   ATP + D-fructose-1-phosphate <-> ADP + H+ + D-fructose-1,6-bisphosphate  (cytosol)
   Genes: ((47715_._276_._peg_._1297 or 47715_._276_._peg_._862) and 47715_._276_._peg_._1572) or 47715_._276_._peg_._876

5. D-Fructose 1-phosphate D-glyceraldehyde-3-phosphate-lyase, EC 4.1.2.13
   D-fructose-1-phosphate <-> Glycerone-phosphate + D-Glyceraldehyde  (cytosol)
   Genes: 47715_._276_._peg_._1695 or 47715_._276_._peg_._1733 or 47715_._276_._peg_._1946 or 47715_._276_._peg_._990

6. L-Rhamnulose-1-phosphate lactaldehyde-lyase, EC 4.1.2.19
   L-Rhamnulose 1-phosphate <-> Glycerone-phosphate + L-Lactaldehyde  (cytosol)
   Genes: (47715_._276_._peg_._1278 or 47715_._276_._peg_._60) or 47715_._276_._peg_._2415

7. L-Rhamnose ketol-isomerase, EC 5.3.1.14
   L-Rhamnose <-> L-Rhamnulose  (cytosol)
   Genes: 47715_._276_._peg_._1277 or 47715_._276_._peg_._1277

8. ATP:L-rhamnulose 1-phosphotransferase, EC 2.7.1.5
   ATP + L-Rhamnulose <-> ADP + H+ + L-Rhamnulose 1-phosphate  (cytosol)
   Genes: 47715_._276_._peg_._1275 or 47715_._276_._peg_._1747

9. D-Mannose 6-phosphate 1,6-phosphomutase, EC 5.4.2.8
   D-mannose-6-phosphate <-> D-Mannose1-phosphate  (cytosol)
   Genes: 47715_._276_._peg_._1164

Subsystem: Fructose and mannose metabolism